2-oxoglutarate decarboxylation to succinyl-CoA in an organism or community that the file does not name
Subsystem of bin_015 (David-Lee86/min-com-choc), a genome-scale metabolic model of an organism or community that the file does not name. It holds 3 reactions and 9 genes.

1. dihydrolipoamide S-succinyltransferase (RXN0-1147)
   CoA + a [2-oxoglutarate dehydrogenase E2 protein] N6-S-succinyldihydrolipoyl-L-lysine -> succinyl-CoA + a [2-oxoglutarate dehydrogenase E2 protein] N6-dihydrolipoyl-L-lysine  (cytosol)
   Genes: (bin_015_contig4_214198_215043_+) or (bin_015_contig4_213822_214094_+)

2. RXN-7716
   a [2-oxoglutarate dehydrogenase E2 protein] N6-dihydrolipoyl-L-lysine + NAD+ -> a [2-oxoglutarate dehydrogenase E2 protein] N6-lipoyl-L-lysine + NADH + H+  (cytosol)
   Genes: (bin_015_contig4_215554_216624_+) or (bin_015_contig4_215114_215680_+) or (bin_015_contig15_111724_112854_-) or (bin_015_contig4_216621_216848_+)

3. 2-ketoglutarate dehydrogenase (2OXOGLUTDECARB-RXN)
   2-oxoglutarate + a [2-oxoglutarate dehydrogenase E2 protein] N6-lipoyl-L-lysine + H+ -> a [2-oxoglutarate dehydrogenase E2 protein] N6-S-succinyldihydrolipoyl-L-lysine + CO2  (cytosol)
   Genes: (bin_015_contig4_212681_213712_+) or (bin_015_contig4_210845_211654_+) or (bin_015_contig4_211672_212889_+)